Pantoea.dispersa_19_model (LanCong07/maize): Transport, Inner Membrane
Organism: Pantoea dispersa
10 reactions.
The model file names no subsystems; reactions are grouped by the subsystem or pathway that their identifiers have in BiGG, VMH, KEGG or MetaCyc, so a group may be only a fragment of its pathway.

1. Acetaldehyde reversible transport (periplasm)
   Acetaldehyde [periplasm] <=> Acetaldehyde [cytosol]
   Genes: none (spontaneous)

2. D-alanyl-D-alanine (DalaDala) transport via ABC system (periplasm)
   D-Alanyl-D-alanine [periplasm] + ATP [cytosol] + H2O [cytosol] => ADP [cytosol] + D-Alanyl-D-alanine [cytosol] + H+ [cytosol] + Phosphate [cytosol]

3. CO2 transporter via diffusion (periplasm)
   CO2 [periplasm] <=> CO2 [cytosol]
   Genes: none (spontaneous)

4. Co transport via diffusion (periplasm to cytosol)
   Carbon monoxide [periplasm] <=> Carbon monoxide [cytosol]
   Genes: none (spontaneous)

5. Ethanol reversible transport via diffusion (periplasm)
   Ethanol [periplasm] <=> Ethanol [cytosol]
   Genes: none (spontaneous)

6. FAD transporter, periplasm
   FAD [cytosol] => FAD [periplasm]

7. Formaldehyde transport via diffusion (periplasm)
   Formaldehyde [periplasm] <=> Formaldehyde [cytosol]
   Genes: none (spontaneous)

8. H2O transport via diffusion (periplasm)
   H2O [periplasm] <=> H2O [cytosol]
   Genes: none (spontaneous)

9. Hydrogen transport diffusion (periplasm)
   Hydrogen [periplasm] <=> Hydrogen [cytosol]
   Genes: none (spontaneous)

10. Manganese transport in via permease (no H+)
   Manganese [cytosol] => Manganese [periplasm]